AGORA2 Streptococcus pneumoniae 7533 05: Pyruvate metabolism
Organism: Streptococcus pneumoniae 7533 05
15 reactions and 17 genes.

1. acetaldehyde dehydrogenase (acetylating) (ACALD), EC 1.2.1.10
   Acetaldehyde + CoA + NAD+ <-> Acetyl-CoA + H+ + NADH  (cytosol)

2. Acetyl-CoA:carbon-dioxide ligase (ADP-forming) (ACCOACL), EC 6.4.1.2
   Acetyl-CoA + Carboxybiotin-carboxyl-carrier protein -> Holocarboxylase (biotin covalent bound to Lys residue of apoC) + Malonyl-CoA  (cytosol)
   Genes: CN20_RS05530 and CN20_RS05525

3. phosphotransacetylase (PTAr), EC 2.3.1.8
   Acetyl-CoA + phosphate <-> Acetyl phosphate + CoA  (cytosol)
   Genes: CN20_RS08550

4. acetate kinase (ACKr), EC 2.7.2.1
   Acetate + ATP <-> Acetyl phosphate + ADP  (cytosol)
   Genes: CN20_RS12800

5. alcohol dehydrogenase (glycerol) (ALCD19), EC 1.1.1.1
   D-Glyceraldehyde + H+ + NADH <-> Glycerol + NAD+  (cytosol)
   Genes: CN20_RS04980 or CN20_RS11630

6. Lactaldehyde Dehydrogenase (LCADi), EC 1.2.1.22
   H2O + (S)-lactaldehyde + NAD+ -> 2 H+ + L-lactate + NADH  (cytosol)
   Genes: CN20_RS13445

7. L-Lactate dehydrogenase, irreversible (L_LACD)
   2 Ferricytochrome c + L-lactate -> 2 Ferrocytochrome C + 2 H+ + Pyruvate  (cytosol)
   Genes: CN20_RS09005

8. pyruvate formate lyase (PFL), EC 2.3.1.54
   CoA + Pyruvate -> Acetyl-CoA + Formate  (cytosol)
   Genes: (CN20_RS05675 or CN20_RS04820) or (CN20_RS04790 or CN20_RS12480)

9. pyruvate oxidase (PYROX), EC 1.2.3.3
   H+ + O2 + phosphate + Pyruvate -> Acetyl phosphate + CO2 + Hydrogen peroxide  (cytosol)
   Genes: CN20_RS06820

10. L-Lactate dehydrogenase (ubiquinone) (L_LACD2), EC 1.1.2.3
   L-lactate + Ubiquinone-8 -> Pyruvate + Ubiquinol-8  (cytosol)
   Genes: CN20_RS09005

11. L-Lactate dehydrogenase (menaquinone) (L_LACD3), EC 1.1.2.3
   L-lactate + Menaquinone 8 -> Menaquinol 8 + Pyruvate  (cytosol)
   Genes: CN20_RS09005

12. phosphoenolpyruvate carboxylase, reversible (PPCr), EC 4.1.1.31
   H+ + Oxaloacetate + phosphate <-> CO2 + H2O + Phosphoenolpyruvate  (cytosol)
   Genes: CN20_RS08375

13. Dihydroxyacetone phosphotransferase (DHAPT), EC 2.7.1.121
   glycerone + Phosphoenolpyruvate -> Dihydroxyacetone phosphate + Pyruvate  (cytosol)
   Genes: CN20_RS08810 or CN20_RS08810

14. Hydroxyacylglutathione Hydrolase (GLYOX), EC 3.1.2.6
   H2O + (R)-S-lactoylglutathionate(1-) -> Reduced glutathione + H+ + D-lactate  (cytosol)
   Genes: CN20_RS10755

15. Lactoylglutathione Lyase (LGTHL), EC 4.4.1.5
   Reduced glutathione + methylglyoxal -> (R)-S-lactoylglutathionate(1-)  (cytosol)
   Genes: CN20_RS07890